Propanoate metabolism in Lactobacillus rhamnosus GG ATCC 53103
Subsystem of AGORA2 Lactobacillus rhamnosus GG ATCC 53103, a genome-scale metabolic model of Lactobacillus rhamnosus GG ATCC 53103, version 2.01. It holds 4 reactions and 5 genes.
Reactions are grouped by the subsystem they have in other AGORA2 strains.

1. Acetoacetyl Coenzyme A:Acetate Coa-Transferase, EC 6.2.1.16
   Acetoacetate + ATP + CoA -> Acetoacetyl-CoA + AMP + Diphosphate  (cytoplasm)
   Genes: 568703.33.peg.2456

2. 2-Oxobutanoate formate lyase, EC 2.3.1.54
   2-Oxobutanoate + CoA -> Formate + Propanoyl-CoA  (cytoplasm)
   Genes: 568703.33.peg.1418

3. Phosphate acetyltransferase, EC 2.3.1.8
   phosphate + Propanoyl-CoA -> CoA + Propanoyl phosphate  (cytoplasm)
   Genes: 568703.33.peg.952

4. Propionate kinase, EC 2.7.2.1
   ADP + Propanoyl phosphate <-> ATP + Propionate  (cytoplasm)
   Genes: 568703.33.peg.196 or 568703.33.peg.2196

Genes: 568703.33.peg.2456, 568703.33.peg.1418, 568703.33.peg.196, 568703.33.peg.2196, 568703.33.peg.952